Fluorobenzoate degradation in Salmonella enterica subsp enterica serovar Agona str 62 H 72
Subsystem of AGORA2 Salmonella enterica subsp enterica serovar Agona str 62 H 72, a genome-scale metabolic model of Salmonella enterica subsp enterica serovar Agona str 62 H 72, version 2.01. It holds 3 reactions and 1 gene.

- 3-Fluorocyclohexadiene-cis,cis-1,2-diol-1-carboxylate + NAD+ -> 3-Fluorocatechol + CO2 + NADH in the cytosol. 3-fluorocyclohexadiene-cis,cis-1,2-diol-1-carboxylate:NAD+oxidoreductase (decarboxylating), encoded by WP_001112174.1.
- 4-Fluorocyclohexadiene-cis,cis-1,2-diol-1-carboxylate + NAD+ <-> 4-Fluorocatechol + CO2 + NADH in the cytosol. 4-fluorocyclohexadiene-cis,cis-1,2-diol-1-carboxylate:NAD+oxidoreductase (decarboxylating), encoded by WP_001112174.1.
- 5-Fluorocyclohexadiene-cis,cis-1,2-diol-1-carboxylate + NAD+ <-> 4-Fluorocatechol + CO2 + NADH in the cytosol. 5-Fluorocyclohexadiene-cis,cis-1,2-diol-1-carboxylate:NAD+oxidoreductase (decarboxylating), encoded by WP_001112174.1.